# Acarbose and validamycin biosynthesis - Bacillus thuringiensis Bt407
KEGG pathway btg00525
Organism: Bacillus thuringiensis Bt407 (Prokaryotes > Bacteria > Bacilli > Bacillus)
Projected from a reference pathway through KEGG orthologs, so not all of it need apply to this organism.
Class: Metabolism > Biosynthesis of other secondary metabolites

[Reactions]
* D-Glucose 1-phosphate => dTDP-glucose. dTTP + D-Glucose 1-phosphate <=> Diphosphate + dTDP-glucose (R02328, EC 2.7.7.24). Catalysed by glucose-1-phosphate thymidylyltransferase: spsI (BTB_c12650).
* dTDP-glucose => dTDP-4-oxo-6-deoxy-D-glucose. dTDP-glucose <=> dTDP-4-oxo-6-deoxy-D-glucose + H2O (R06513, EC 4.2.1.46). Catalysed by dTDP-glucose 4,6-dehydratase: rfbB (BTB_c12670).
